iDT1294 (zoey-rw/soil_microbe_GEMs): genome-scale metabolic model of an organism or community that the file does not name
File iDT1294.xml in the GitHub repository zoey-rw/soil_microbe_GEMs.

The model has 2721 reactions, 2124 metabolites and 1294 genes. Metabolites by compartment: unknown 2124.

Subsystems (reactions, genes):
- Extracellular exchange: 248, 0
- Alternate Carbon Metabolism: 207, 220
- Transport, Inner Membrane: 192, 144
- Cofactor and Prosthetic Group Biosynthesis: 190, 190
- Transport, Outer Membrane Porin: 164, 73
- Glycerophospholipid Metabolism: 152, 27
- Cell Envelope Biosynthesis: 114, 65
- Nucleotide Salvage Pathway: 106, 56
- Transport: Inner Membrane: 103, 110
- Reactions with no subsystem: 99, 93
- Membrane Lipid Metabolism: 62, 42
- Oxidative Phosphorylation: 50, 71
- Inorganic Ion Transport and Metabolism: 49, 77
- Amino acid metabolism: Proline and Arginine metabolism: 42, 27
- Lipopolysaccharide Biosynthesis / Recycling: 41, 74
- Aromatic Compounds Metabolism: 37, 27
- Amino acid metabolism: Valine, Leucine and Isoleucine: 35, 31
- Tyrosine, Tryptophan, and Phenylalanine Metabolism: 35, 44
- Porphyrin and Chlorophyll Metabolism: 33, 24
- Amino acid metabolism: Cysteine and Methionine Metabolism: 33, 37
- Threonine and Lysine Metabolism: 32, 40
- Glycolysis/Gluconeogenesis: 32, 36
- Murein Recycling: 31, 15
- Purine and Pyrimidine Biosynthesis: 28, 25
- Nitrogen Metabolism: 26, 28
- Carbohydrate Metabolism: 25, 30
- Pyruvate metabolism/TCA Reactions: 23, 33
- Transport, Outer Membrane: 23, 25
- Unassigned: 21, 32
- Lipid Metabolism: 21, 22
- Glycine and Serine Metabolism: 19, 25
- Fatty acid biosynthesis: 19, 11
- Amino acid metabolism: 19, 20
- Photosynthesis/respiration: 18, 45
- Intracellular demand: 17, 0
- Carotenoid biosynthesis: 16, 3
- Murein Biosynthesis: 15, 7
- Galactoglycerolipid metabolism: 14, 1
- PHAs Metabolism: 14, 2
- Histidine Metabolism: 13, 12
- Pentose Phosphate Pathway: 13, 15
- Oxidative phosphorylation: 12, 32
- Biomass and maintenance functions: 11, 2
- Nucleotide Metabolism: 11, 6
- Phosphoglycerolipid metabolism: 10, 6
- Porphyrin and chlorophyll metabolism: 10, 8
- Cofactor biosynthesis: Vitamin B12: 9, 11
- Folate Metabolism: 8, 8
- Pyruvate Metabolism: 8, 19
- Cofactor biosynthesis: Thiamine (B1): 8, 6
- Others: 8, 4
- Sulfolipid Biosynthesis: 8, 2
- Metabolite Repair: 8, 1
- Lipopolysaccharide/O-antigen Biosynthesis: 7, 7
- Transport: carboxyzome: 7, 0
- Anaplerotic Reactions: 7, 7
- Alanine and Aspartate Metabolism: 6, 8
- Cofactor biosynthesis: Riboflavin biosynthesis: 6, 5
- Nucleotide Sugar Metabolism: 6, 4
- Amino Acid Metabolism: 6, 4
- Carotenoid Biosynthesis: 6, 3
- Transport: 6, 26
- Glycogen and Sucrose Metabolism: 5, 6
- Cofactor biosynthesis: Folate biosynthesis: 5, 6
- Methylglyoxal Metabolism: 5, 5
- Terpenoid Biosynthesis: 5, 6
- Amino acid metabolism: Alanine, Aspartate and Glutamate metabolism: 4, 5
- Glyoxylate Metabolism: 4, 9
- Amino acid metabolism: Alanine, Aspartate and Amino acid metabolism: Alanine, Aspartate and Glutamate metabolism: 4, 3
- Calvin cycle/Pentose phosphate pathway: 4, 6
- Intracellular source/sink: 4, 0
- Purine metabolism: 4, 4
- Plastoquinol biosynthesis: 3, 3
- Cofactor biosynthesis: Vitamin B6: 3, 2
- Phylloquinone biosynthesis: 3, 2
- Sulfolipid biosynthesis: 3, 9
- Transport: Thylakoid Membrane: 3, 0
- tRNA modification: queuosine: 3, 3
- Terpenoid backbone biosynthesis: 3, 3
- Minerals Metabolism: 3, 2
- Steroid biosynthesis: 3, 1
- Photorespiration/Glyoxylate Degredation: 2, 4
- Inositol phosphate metabolism: 2, 4
- Metabolism of other amino acids: Glutathione metabolism: 2, 2
- Transport: Outer Membrane: 2, 0
- PHB byosynthesis: 2, 4
- Biotin metabolism: 2, 2
- Glycerolipid metabolism: 2, 2
- Pyruvate metabolism: 2, 3
- Folate biosynthesis: 2, 3
- Vitamin B6 metabolism: 2, 1
- Carbon fixation: 2, 5
- Ubiquinone and Other Terpenoids Biosynthesis: 2, 2
- Glycerolipid Metabolism: 2, 2
- ROS Detoxification: 2, 1
- Cofactor biosynthesis: Nicotinate and Nicotinamide metabolism: 1, 1
- Phosphate and Sulfur Metabolism: 1, 4
- Cofactor biosynthesis: Pantothenate and CoA biosynthesis: 1, 1
- Cofactor biosynthesis: Biotin biosynthesis: 1, 2
- Cofactor biosynthesis: Lipoate biosynthesis: 1, 2
- Thiamine metabolism: 1, 1
- Pyrimidine metabolism: 1, 1
- Fructose and mannose metabolism: 1, 1
- Hydrogen production: 1, 10
- Histidine metabolism: 1, 1
- Ubiquinone and other pterpenoids biosynthesis: 1, 8
- Pantothenate and CoA biosynthesis: 1, 1
- Glyoxylate and dicarboxylate metabolism: 1, 1
- 4 hydroxyphenylacetate catabolism: 1, 1
- Alternate Carbon metabolism: 1, 1
- Pentose phosphate pathway: 1, 1
- Starch and sucrose metabolism: 1, 1
- Nitrogen metabolism: 1, 1
- Anaplerotic Pathway: 1, 1
- Amino acid metabolism: Cysteine and Methionine metabolism: 1, 0
- Peptidoglycan Biosynthesis: 1, 0
- Cell Wall Metabolism: 1, 1
- Exchange and demand reactions: 1, 0

Biomass reaction Biomass objective function: 0.5112 Protein component of biomass + 0.0795 Cell wall component of biomass + 0.0197 Pigment component of biomass + 30 H2O + 0.00119 Biomass metabolite: cofactors and ions + 0.1136 RNA component of biomass + 0.0073 DNA component of biomass + 0.0977 Biomass metabolite: glycogen and carbohydrates + 30 ATP + 0.01 Biomass minerals + 0.159 Biomass miscellaneous => 30 Phosphate + 30 ADP + 30 H+

Biomass reaction Biomass: cofactor pool: 0.016 Coenzyme A + 0.0001 Sodium + 0.022 Pyridoxal 5'-phosphate + 0.6518 Fe2+ + 0.0169 Phylloquinone + 0.0214 5,6,7,8-Tetrahydrofolate + 0.0214 5,10-Methylenetetrahydrofolate + 0.0344 Putrescine + 0.0736 Spermidine + 0.0043 Nicotinamide adenine dinucleotide - reduced + 0.0043 Adenosylcobalamin + 0.0214 Flavin adenine dinucleotide oxidized + 0.0013 Potassium + 0.0213 Protoheme + 0.6518 Fe3+ + 0.015 Riboflavin C17H20N4O6 + 0.1708 Nicotinamide adenine dinucleotide + 0.032 Nicotinamide adenine dinucleotide phosphate - reduced + 0.0107 Nicotinamide adenine dinucleotide phosphate + 0.0213 5-Methyltetrahydrofolate + 0.0096 Undecaprenyl diphosphate + 0.0213 Thiamine diphosphate + 1.5013 1-O-(L-erythro-biopterin-2-yl)-a-glucose + 0.0213 Siroheme + 0.022 Biotinyl 5 AMP + 0.022 Lipoate (protein bound) => Biomass metabolite: cofactors and ions